# Cardiolipin Biosynthesis CL(18:2(9Z,12Z)/18:1(11Z)/22:6(4Z,7Z,10Z,13Z,16Z,19Z)/18:2(9Z,12Z)) (SMP0029362, PW030239)

Organism: Homo sapiens
Category: Metabolic

## Description
Cardiolipin (CL) is an important component of the inner mitochondrial membrane where it constitutes about 20% of the total lipid composition. It is essential for the optimal function of numerous enzymes that are involved in mitochondrial energy metabolism. (Wikipedia) Cardiolipin biosynthesis occurs mainly in the mitochondria, but there also exists an alternative synthesis route for CDP-diacylglycerol that takes place in the endoplasmic reticulum. This second route may supplement this pathway. All membrane-localized enzymes are coloured dark green in the image. First, dihydroxyacetone phosphate (or glycerone phosphate) from glycolysis is used by the cytosolic enzyme glycerol-3-phosphate dehydrogenase [NAD(+)] to synthesize sn-glycerol 3-phosphate. Second, the mitochondrial outer membrane enzyme glycerol-3-phosphate acyltransferase esterifies an acyl-group to the sn-1 position of sn-glycerol 3-phosphate to form 1-acyl-sn-glycerol 3-phosphate (lysophosphatidic acid or LPA). Third, the enzyme 1-acyl-sn-glycerol-3-phosphate acyltransferase converts LPA into phosphatidic acid (PA or 1,2-diacyl-sn-glycerol 3-phosphate) by esterifying an acyl-group to the sn-2 position of the glycerol backbone. PA is then transferred to the inner mitochondrial membrane to continue cardiolipin synthesis. Fourth, magnesium-dependent phosphatidate cytidylyltransferase catalyzes the conversion of PA into CDP-diacylglycerol. Fifth, CDP-diacylglycerol--glycerol-3-phosphate 3-phosphatidyltransferase synthesizes phosphatidylglycerophosphate (PGP). Sixth, phosphatidylglycerophosphatase and protein-tyrosine phosphatase dephosphorylates PGP to form phosphatidylglycerol (PG). Last, cardiolipin synthase catalyzes the synthesis of cardiolipin by transferring a phosphatidyl group from a second CDP-diacylglycerol to PG. It requires a divalent metal cation cofactor.

## Steps
1. NADH + Dihydroxyacetone phosphate + Hydrogen Ion => NAD + Glycerol 3-phosphate; enzyme: Glycerol-3-phosphate dehydrogenase [NAD(+)], cytoplasmic (GPD1)
2. Linoleoyl-CoA + Glycerol 3-phosphate => Coenzyme A + LPA(18:2(9Z,12Z)/0:0); enzyme: Glycerol-3-phosphate acyltransferase 1, mitochondrial (GPAM)
3. LPA(18:2(9Z,12Z)/0:0) + cis-Vaccenoyl-CoA => Coenzyme A + PA(18:2(9Z,12Z)/18:1(11Z)); enzyme: 1-acyl-sn-glycerol-3-phosphate acyltransferase epsilon (AGPAT5)
4. Cytidine triphosphate + PA(18:2(9Z,12Z)/18:1(11Z)) => CDP-DG(18:2(9Z,12Z)/18:1(11Z)) + Pyrophosphate; enzyme: Phosphatidate cytidylyltransferase 2 (CDS2); EC 2.7.7.41
5. CDP-DG(18:2(9Z,12Z)/18:1(11Z)) + Glycerol 3-phosphate => Cytidine monophosphate + PGP(18:2(9Z,12Z)/18:1(11Z)); enzyme: CDP-diacylglycerol--glycerol-3-phosphate 3-phosphatidyltransferase, mitochondrial (PGS1); EC 2.7.8.5
6. Water + PGP(18:2(9Z,12Z)/18:1(11Z)) => PG(18:2(9Z,12Z)/18:1(11Z)) + Phosphate; enzyme: Phosphatidylglycerophosphatase and protein-tyrosine phosphatase 1 (PTPMT1)
7. PG(18:2(9Z,12Z)/18:1(11Z)) + CDP-DG(22:6(4Z,7Z,10Z,13Z,16Z,19Z)/18:2(9Z,12Z)) => Cytidine monophosphate + CL(18:2(9Z,12Z)/18:1(11Z)/22:6(4Z,7Z,10Z,13Z,16Z,19Z)/18:2(9Z,12Z)); enzyme: Cardiolipin synthase (CRLS1)

## Linked pathways
Glycolysis via Dihydroxyacetone phosphate

## Proteins
Phosphatidate cytidylyltransferase 2 (CDS2, O95674); Cardiolipin synthase (CRLS1, Q9UJA2); CDP-diacylglycerol--glycerol-3-phosphate 3-phosphatidyltransferase, mitochondrial (PGS1, Q32NB8); Glycerol-3-phosphate acyltransferase 1, mitochondrial (GPAM, Q9HCL2); Glycerol-3-phosphate dehydrogenase [NAD(+)], cytoplasmic (GPD1, P21695); Phosphatidylglycerophosphatase and protein-tyrosine phosphatase 1 (PTPMT1, Q8WUK0); 1-acyl-sn-glycerol-3-phosphate acyltransferase epsilon (AGPAT5, Q9NUQ2)

## Metabolites
CDP-DG(18:2(9Z,12Z)/18:1(11Z)); CDP-DG(22:6(4Z,7Z,10Z,13Z,16Z,19Z)/18:2(9Z,12Z)); CL(18:2(9Z,12Z)/18:1(11Z)/22:6(4Z,7Z,10Z,13Z,16Z,19Z)/18:2(9Z,12Z)); Coenzyme A; Cytidine monophosphate; Cytidine triphosphate; Dihydroxyacetone phosphate; Glycerol 3-phosphate; Hydrogen Ion; LPA(18:2(9Z,12Z)/0:0); Linoleoyl-CoA; NAD; NADH; PA(18:2(9Z,12Z)/18:1(11Z)); PG(18:2(9Z,12Z)/18:1(11Z)); PGP(18:2(9Z,12Z)/18:1(11Z)); Phosphate; Pyrophosphate; Water; cis-Vaccenoyl-CoA

## References
PMID 16678169, PMID 21173190, PMID 22409430, PMID 18238778, PMID 16460752, PMID 24549054, PMID 7772607, PMID 14702039, PMID 17974005